One subsystem of Lactobacillus crispatus strain VMC3 (Tjmoutinho/Lactobacillus), a genome-scale metabolic model of Lactobacillus crispatus: 41 reactions and 39 genes.
The model file names no subsystems; reactions are grouped by the subsystem or pathway that their identifiers have in BiGG, VMH, KEGG or MetaCyc, so a group may be only a fragment of its pathway.

- ATP + CMP + H+ <-> ADP + CDP in the cytosol. ATP:CMP phosphotransferase (EC 2.7.4.14, 2.7.4.25), encoded by 47770_._28_._peg_._765.
- CDP + trdrd -> H2O + dCDP + trdox in the cytosol. 2'-Deoxycytidine diphosphate:oxidized-thioredoxin 2'-oxidoreductase (EC 1.17.4.1), encoded by (47770_._28_._peg_._35 or 47770_._28_._peg_._580) and (47770_._28_._peg_._36 or 47770_._28_._peg_._581) and 47770_._28_._peg_._579.
- ATP + H+ + dCMP <-> ADP + dCDP in the cytosol. ATP:dCMP phosphotransferase (EC 2.7.4.14, 2.7.4.25), encoded by 47770_._28_._peg_._765.
- NADPH + H+ + trdox <-> NADP + trdrd in the cytosol. NADPH:oxidized-thioredoxin oxidoreductase (EC 1.6.4.5, 1.8.1.9), encoded by 47770_._28_._peg_._1908 or 47770_._28_._peg_._504.
- CTP + trdrd -> H2O + dCTP + trdox in the cytosol. 2'-Deoxyuridine 5'-triphosphate:oxydized-thioredoxin 2'-oxidoreductase (EC 1.17.4.2), encoded by 47770_._28_._peg_._1274.
- UTP + trdrd -> H2O + dUTP + trdox in the cytosol. 2'-Deoxyuridine 5'-triphosphate:oxydized-thioredoxin 2'-oxidoreductase (EC 1.17.4.2), encoded by 47770_._28_._peg_._1274.
- H2O + dUTP -> PPi + 2 H+ + dUMP in the cytosol. dUTP nucleotidohydrolase (EC 3.6.1.19, 3.6.1.23), encoded by 47770_._28_._peg_._221.
- ATP + Deoxyuridine <-> ADP + H+ + dUMP in the cytosol. ATP:deoxyuridine 5'-phosphotransferase (EC 2.7.1.21), encoded by 47770_._28_._peg_._724.
- ATP + H+ + dUMP <-> ADP + dUDP in the cytosol. ATP:dUMP phosphotransferase (EC 2.7.4.4, 2.7.4.9), encoded by 47770_._28_._peg_._295.
- H2O + dUMP -> Phosphate + Deoxyuridine in the cytosol. 2'-Deoxyuridine 5'-monophosphate phosphohydrolase (EC 3.1.3.5), encoded by 47770_._28_._peg_._1640.
- 5-10-Methylenetetrahydrofolate + dUMP -> dTMP + Dihydrofolate in the cytosol. 5,10-Methylenetetrahydrofolate:dUMP C-methyltransferase (EC 2.1.1.45), encoded by 47770_._28_._peg_._1757.
- H2O + dTMP -> Phosphate + Thymidine in the cytosol. Thymidylate 5'-phosphohydrolase (EC 3.1.3.35, 3.1.3.5), encoded by 47770_._28_._peg_._1640.
- ATP + Thymidine <-> ADP + H+ + dTMP in the cytosol. ATP:thymidine 5'-phosphotransferase (EC 2.7.1.21), encoded by 47770_._28_._peg_._724.
- ATP + H+ + dTMP <-> ADP + dTDP in the cytosol. ATP:dTMP phosphotransferase (EC 2.7.4.12, 2.7.4.13, 2.7.4.9), encoded by 47770_._28_._peg_._561.
- UDP + trdrd -> H2O + dUDP + trdox in the cytosol. 2'-Deoxyuridine 5'-diphosphate:oxidized-thioredoxin 2'-oxidoreductase (EC 1.17.4.1), encoded by (47770_._28_._peg_._35 or 47770_._28_._peg_._580) and (47770_._28_._peg_._36 or 47770_._28_._peg_._581) and 47770_._28_._peg_._579.
- H2O + dCMP -> Phosphate + Deoxycytidine in the cytosol. 2'-Deoxycytidine 5'-monophosphate phosphohydrolase (EC 3.1.3.-, 3.1.3.5), encoded by 47770_._28_._peg_._1640.
- H2O + H+ + Deoxycytidine -> NH3 + Deoxyuridine in the cytosol. Deoxycytidine aminohydrolase (EC 3.5.4.14, 3.5.4.5), encoded by 47770_._28_._peg_._302.
- H2O + H+ + dCMP -> NH3 + dUMP in the cytosol. dCMP aminohydrolase (EC 3.5.4.12), encoded by 47770_._28_._peg_._99.
- PRPP + Orotate -> PPi + H+ + Orotidylic acid in the cytosol. Orotidine-5'-phosphate:diphosphate phospho-alpha-D-ribosyl-transferase (EC 2.4.2.10), encoded by 47770_._28_._peg_._339 or 47770_._28_._peg_._1650.
- H+ + Orotidylic acid -> CO2 + UMP in the cytosol. orotidine-5'-phosphate carboxy-lyase (UMP-forming) (EC 4.1.1.23), encoded by 47770_._28_._peg_._338.
- H2O + UMP -> Phosphate + Uridine in the cytosol. Uridine 5'-monophosphate phosphohydrolase (EC 3.1.3.5), encoded by 47770_._28_._peg_._1640.
- Phosphate + Uridine <-> Uracil + Ribose 1-phosphate in the cytosol. Uridine:phosphate alpha-D-ribosyltransferase (EC 2.4.2.2, 2.4.2.3), encoded by 47770_._28_._peg_._1028 or 47770_._28_._peg_._1029.
- Uracil + ribose-5-phosphate -> H2O + Pseudouridine 5'-phosphate in the cytosol. uracil hydro-lyase (adding D-ribose 5-phosphate;pseudouridine-5'-phosphate-forming) (EC 3.2.-.-, 4.2.1.70), encoded by 47770_._28_._peg_._1398 and 47770_._28_._peg_._1567 and 47770_._28_._peg_._762.
- Uracil + PRPP -> PPi + H+ + UMP in the cytosol. UMP:diphosphate phospho-alpha-D-ribosyltransferase (EC 2.4.2.9), encoded by (47770_._28_._peg_._336 or 47770_._28_._peg_._706) and 47770_._28_._peg_._1422.
- GTP + Uridine <-> GDP + H+ + UMP in the cytosol. GTP:uridine 5'-phosphotransferase (EC 2.7.1.48), encoded by 47770_._28_._peg_._1814 or 47770_._28_._peg_._989.
- ATP + H+ + UMP <-> ADP + UDP in the cytosol. ATP:UMP phosphotransferase (EC 2.7.4.14, 2.7.4.22, 2.7.4.4), encoded by 47770_._28_._peg_._194 or 47770_._28_._peg_._295.
- ATP + Uridine <-> ADP + H+ + UMP in the cytosol. ATP:uridine 5'-phosphotransferase (EC 2.7.1.48), encoded by 47770_._28_._peg_._1814 or 47770_._28_._peg_._989.
- ITP + Uridine <-> H+ + IDP + UMP in the cytosol. ITP:uridine 5'-phosphotransferase (EC 2.7.1.48), encoded by 47770_._28_._peg_._1814 or 47770_._28_._peg_._989.
- ITP + Cytidine <-> CMP + H+ + IDP in the cytosol. ITP:cytidine 5'-phosphotransferase (EC 2.7.1.48), encoded by 47770_._28_._peg_._765.
- H2O + S-Dihydroorotate <-> H+ + N-Carbamoyl-L-aspartate in the cytosol. (S)-Dihydroorotate amidohydrolase (EC 3.5.2.3), encoded by 47770_._28_._peg_._334.
- H2O + 2',3'-Cyclic CMP -> H+ + 3'-CMP in the cytosol. 2',3'-Cyclic CMP 3'-nucleotidohydrolase (EC 3.1.4.16), encoded by 47770_._28_._peg_._752.
- H2O + CMP -> Phosphate + Cytidine in the cytosol. Cytidine-5'-monophosphate phosphohydrolase (EC 3.1.3.5, 3.1.3.91), encoded by 47770_._28_._peg_._1640.
- GTP + Cytidine <-> GDP + CMP + H+ in the cytosol. GTP:cytidine 5'-phosphotransferase (EC 2.7.1.-, 2.7.1.48), encoded by 47770_._28_._peg_._1814 or 47770_._28_._peg_._989.
- ATP + Cytidine <-> ADP + CMP + H+ in the cytosol. ATP:cytidine 5'-phosphotransferase (EC 2.7.1.-, 2.7.1.213, 2.7.1.48), encoded by 47770_._28_._peg_._1814 or 47770_._28_._peg_._989.
- UTP + Cytidine <-> UDP + CMP + H+ in the cytosol. UTP:cytidine 5'-phosphotransferase (EC 2.7.1.48), encoded by 47770_._28_._peg_._1814 or 47770_._28_._peg_._989.
- H2O + H+ + Cytidine -> NH3 + Uridine in the cytosol. Cytidine aminohydrolase (EC 3.5.4.5), encoded by 47770_._28_._peg_._302.
- H2O + 2',3'-Cyclic UMP -> H+ + 3'-UMP in the cytosol. 2',3'-Cyclic UMP 3'-nucleotidohydrolase (EC 3.1.4.16), encoded by 47770_._28_._peg_._752.
- H2O + ATP + L-Glutamine + UTP -> ADP + Phosphate + L-Glutamate + CTP + 2 H+ in the cytosol. UTP:L-glutamine amido-ligase (ADP-forming) (EC 6.3.4.2), encoded by 47770_._28_._peg_._1238.
- ATP + NH3 + UTP <-> ADP + Phosphate + CTP + 2 H+ in the cytosol. UTP:ammonia ligase(ADP-forming) (EC 6.3.4.2), encoded by 47770_._28_._peg_._1238.
- H2O + 2 ATP + L-Glutamine + H2CO3 -> 2 ADP + Phosphate + L-Glutamate + 2 H+ + Carbamoylphosphate in the cytosol. hydrogen-carbonate:L-glutamine amido-ligase (ADP-forming, carbamate-phosphorylating) (EC 6.3.5.5), encoded by (47770_._28_._peg_._1565 or 47770_._28_._peg_._332) and (47770_._28_._peg_._1566 or 47770_._28_._peg_._333).
- L-Aspartate + Carbamoylphosphate -> Phosphate + H+ + N-Carbamoyl-L-aspartate in the cytosol. Carbamoyl-phosphate:L-aspartate carbamoyltransferase (EC 2.1.3.2), encoded by 47770_._28_._peg_._335.

Subsystem: Pyrimidine metabolism